A KEGG organism pathway
Organism: Lactococcus lactis subsp. cremoris MG1363 (Prokaryotes > Bacteria > Bacilli > Lactococcus)
Derived from the reference map by orthology, which does not show that the pathway is active here.

[Reactions]
- (Indol-3-yl)acetamide => Indole-3-acetate. (Indol-3-yl)acetamide + H2O <=> Indole-3-acetate + Ammonia (R03096, EC 3.5.1.4). Catalysed by amidase: llmg_0177.
- 2-Oxoadipate => Glutaryl-CoA. 2-Oxoadipate + CoA + NAD+ <=> Glutaryl-CoA + CO2 + NADH + H+ (R01933, EC 1.2.1.-). Catalysed by dihydrolipoyl dehydrogenase: pdhD (llmg_0071).
- Acetoacetyl-CoA => Acetyl-CoA. 2 Acetyl-CoA <=> CoA + Acetoacetyl-CoA (R00238, EC 2.3.1.9). Catalysed by acetyl-CoA C-acetyltransferase: thiL (llmg_0930).

The pathway described above: Tryptophan metabolism - Lactococcus lactis subsp. cremoris MG1363
KEGG pathway llm00380
Class: Metabolism > Amino acid metabolism
